A KEGG organism pathway
Organism: Pseudomonas sp. KU43P (Prokaryotes > Bacteria > other Gammaproteobacteria > Pseudomonas)
Genes are placed on KEGG's reference pathway by orthology. The organism may not use every step.
Only part of this genome's gene assignments is listed here. (part 1 of 2)

[Reaction sequence 1]
(1) Benzoate <=> (1R,6S)-1,6-Dihydroxycyclohexa-2,4-diene-1-carboxylate. Benzoate + NADH + H+ + Oxygen <=> (1R,6S)-1,6-Dihydroxycyclohexa-2,4-diene-1-carboxylate + NAD+ (R05621, EC 1.14.12.10). Catalysed by benzoate/toluate 1,2-dioxygenase subunit alpha: xylX (KU43P_26710); benzoate/toluate 1,2-dioxygenase subunit beta: xylY (KU43P_26700); benzoate/toluate 1,2-dioxygenase reductase component: xylZ (KU43P_26690).
(2) (1R,6S)-1,6-Dihydroxycyclohexa-2,4-diene-1-carboxylate <=> Catechol. (1R,6S)-1,6-Dihydroxycyclohexa-2,4-diene-1-carboxylate + NAD+ <=> Catechol + NADH + CO2 + H+ (R00813, EC 1.3.1.25). Catalysed by dihydroxycyclohexadiene carboxylate dehydrogenase: xylL (KU43P_26680).
(3) New starting compound: Toluate <=> cis-1,2-Dihydroxy-4-methylcyclohexa-3,5-diene-1-carboxylate. Toluate + Oxygen + NADH + H+ <=> cis-1,2-Dihydroxy-4-methylcyclohexa-3,5-diene-1-carboxylate + NAD+ (R05290, EC 1.14.12.-). Catalysed by benzoate/toluate 1,2-dioxygenase subunit alpha: xylX; benzoate/toluate 1,2-dioxygenase subunit beta: xylY; benzoate/toluate 1,2-dioxygenase reductase component: xylZ.
(4) cis-1,2-Dihydroxy-4-methylcyclohexa-3,5-diene-1-carboxylate <=> 4-Methylcatechol. cis-1,2-Dihydroxy-4-methylcyclohexa-3,5-diene-1-carboxylate + NAD+ <=> 4-Methylcatechol + CO2 + NADH + H+ (R05292, EC 1.3.1.67). Catalysed by dihydroxycyclohexadiene carboxylate dehydrogenase: xylL.
(5) New starting compound: o-Toluate <=> 1,2-Dihydroxy-6-methylcyclohexa-3,5-dienecarboxylate. o-Toluate + Oxygen + NADH + H+ <=> 1,2-Dihydroxy-6-methylcyclohexa-3,5-dienecarboxylate + NAD+ (R05428, EC 1.14.12.-). Catalysed by benzoate/toluate 1,2-dioxygenase subunit alpha: xylX; benzoate/toluate 1,2-dioxygenase subunit beta: xylY; benzoate/toluate 1,2-dioxygenase reductase component: xylZ.
(6) 1,2-Dihydroxy-6-methylcyclohexa-3,5-dienecarboxylate <=> 2,3-Dihydroxytoluene. 1,2-Dihydroxy-6-methylcyclohexa-3,5-dienecarboxylate + NAD+ <=> 2,3-Dihydroxytoluene + NADH + CO2 + H+ (R05314, EC 1.3.1.68). Catalysed by dihydroxycyclohexadiene carboxylate dehydrogenase: xylL.
(7) New starting compound: m-Methylbenzoate <=> 1,6-Dihydroxy-5-methylcyclohexa-2,4-dienecarboxylate. m-Methylbenzoate + NADH + Oxygen + H+ <=> 1,6-Dihydroxy-5-methylcyclohexa-2,4-dienecarboxylate + NAD+ (R05665, EC 1.14.12.-). Catalysed by benzoate/toluate 1,2-dioxygenase subunit alpha: xylX; benzoate/toluate 1,2-dioxygenase subunit beta: xylY; benzoate/toluate 1,2-dioxygenase reductase component: xylZ.
(8) 1,6-Dihydroxy-5-methylcyclohexa-2,4-dienecarboxylate <=> 2,3-Dihydroxytoluene. 1,6-Dihydroxy-5-methylcyclohexa-2,4-dienecarboxylate + NAD+ <=> 2,3-Dihydroxytoluene + CO2 + NADH + H+ (R05309, EC 1.3.1.-). Catalysed by dihydroxycyclohexadiene carboxylate dehydrogenase: xylL.

[Reaction sequence 2 (genes listed for only part of it)]
(1) L-Lysine <=> 5-Aminopentanamide. Reaction R00449.
(2) 5-Aminopentanamide <=> 5-Aminopentanoate. 5-Aminopentanamide + H2O <=> 5-Aminopentanoate + Ammonia (R02273, EC 3.5.1.30). Catalysed by 5-aminopentanamidase: KU43P_49020.
(3) 5-Aminopentanoate <=> 5-Oxopentanoate. Reaction R02274.
(4) 5-Oxopentanoate <=> Glutarate. 5-Oxopentanoate + NAD+ + H2O <=> Glutarate + NADH + H+ (R02401, EC 1.2.1.20). Catalysed by succinate-semialdehyde dehydrogenase / glutarate-semialdehyde dehydrogenase: gabD (KU43P_50720).
(5) Glutarate + 2-Oxoglutarate <=> (S)-2-Hydroxyglutarate + Succinate. Glutarate + 2-Oxoglutarate + Oxygen <=> (S)-2-Hydroxyglutarate + Succinate + CO2 (R12216, EC 1.14.11.64). Catalysed by glutarate dioxygenase: csiD (KU43P_22680).
(6) (S)-2-Hydroxyglutarate <=> 2-Oxoglutarate. Reaction R12217.
(7) From the product of step 4: Glutarate <=> Glutaryl-CoA. Reaction R13035.
(8) Glutaryl-CoA <=> Crotonoyl-CoA. Reaction R02488.
(9) Crotonoyl-CoA <=> (S)-3-Hydroxybutanoyl-CoA. (S)-3-Hydroxybutanoyl-CoA <=> Crotonoyl-CoA + H2O (R03026, EC 4.2.1.17). Catalysed by enoyl-CoA hydratase: KU43P_25890; 3-hydroxyacyl-CoA dehydrogenase / enoyl-CoA hydratase / 3-hydroxybutyryl-CoA epimerase / enoyl-CoA isomerase: fadB (KU43P_37160).
(10) (S)-3-Hydroxybutanoyl-CoA <=> Acetoacetyl-CoA. (S)-3-Hydroxybutanoyl-CoA + NAD+ <=> Acetoacetyl-CoA + NADH + H+ (R01975, EC 1.1.1.35). Catalysed by 3-hydroxyacyl-CoA dehydrogenase / enoyl-CoA hydratase / 3-hydroxybutyryl-CoA epimerase / enoyl-CoA isomerase: fadB; 3-hydroxyacyl-CoA dehydrogenase: KU43P_21870.
(11) Acetoacetyl-CoA <=> Acetyl-CoA. 2 Acetyl-CoA <=> CoA + Acetoacetyl-CoA (R00238, EC 2.3.1.9). Catalysed by acetyl-CoA C-acetyltransferase: KU43P_06230.

[Reaction sequence 3 (genes listed for only part of it)]
(1) Oxaloacetate + Propanoyl-CoA <=> 2-Methylcitrate. 2-Methylcitrate + CoA <=> Propanoyl-CoA + Oxaloacetate + H2O (R00931, EC 2.3.3.5). Catalysed by 2-methylcitrate synthase: prpC (KU43P_35960).
(2) 2-Methylcitrate <=> 2-Methyl-trans-aconitate. Reaction R11263.
(3) 2-Methyl-trans-aconitate <=> (Z)-But-2-ene-1,2,3-tricarboxylate. Reaction R11264.
  Alternative to steps 2-3: 2-Methylcitrate <=> (Z)-But-2-ene-1,2,3-tricarboxylate. 2-Methylcitrate <=> (Z)-But-2-ene-1,2,3-tricarboxylate + H2O (R04424, EC 4.2.1.79). Catalysed by 2-methylcitrate dehydratase: prpD (KU43P_35930).
(4) (Z)-But-2-ene-1,2,3-tricarboxylate <=> (2S,3R)-3-Hydroxybutane-1,2,3-tricarboxylate. (2S,3R)-3-Hydroxybutane-1,2,3-tricarboxylate <=> (Z)-But-2-ene-1,2,3-tricarboxylate + H2O (R04425, EC 4.2.1.99). Catalysed by aconitate hydratase 2 / 2-methylisocitrate dehydratase: acnB (KU43P_35920); aconitate hydratase A / 2-methylisocitrate dehydratase: acnA (KU43P_37400).
(5) (2S,3R)-3-Hydroxybutane-1,2,3-tricarboxylate <=> Succinate. (2S,3R)-3-Hydroxybutane-1,2,3-tricarboxylate <=> Pyruvate + Succinate (R00409, EC 4.1.3.30). Catalysed by isocitrate/methylisocitrate lyase: aceA (KU43P_18680); methylisocitrate lyase: prpB (KU43P_35970).
(6) Succinate <=> Fumarate. Quinone + Succinate <=> Hydroquinone + Fumarate (R02164, EC 1.3.5.1). Catalysed by succinate dehydrogenase flavoprotein subunit: sdhA (KU43P_17350); succinate dehydrogenase iron-sulfur subunit: sdhB (KU43P_17360); succinate dehydrogenase cytochrome b subunit: sdhC (KU43P_17330).
(7) Fumarate <=> (S)-Malate. (S)-Malate <=> Fumarate + H2O (R01082, EC 4.2.1.2). Catalysed by fumarate hydratase, class II: fumC-2 (KU43P_09760), fumC (KU43P_39860).
(8) (S)-Malate <=> Oxaloacetate. (S)-Malate + NAD+ <=> Oxaloacetate + NADH + H+ (R00342, EC 1.1.1.37). Catalysed by malate dehydrogenase: mdh (KU43P_23060). Alternatively: (S)-Malate + Quinone <=> Oxaloacetate + Hydroquinone (R00361, EC 1.1.5.4). Catalysed by malate dehydrogenase (quinone): mqo_1 (KU43P_08120), mqo_2 (KU43P_13270).

[Reaction sequence 4]
(1) D-Fructose 6-phosphate + D-Glyceraldehyde 3-phosphate <=> D-Erythrose 4-phosphate + D-Xylulose 5-phosphate (R01067, EC 2.2.1.1). Catalysed by transketolase: tktA (KU43P_04430).
(2) D-Erythrose 4-phosphate + D-Fructose 6-phosphate <=> Sedoheptulose 7-phosphate + D-Glyceraldehyde 3-phosphate. Sedoheptulose 7-phosphate + D-Glyceraldehyde 3-phosphate <=> D-Erythrose 4-phosphate + D-Fructose 6-phosphate (R08575, EC 2.2.1.2). Catalysed by transaldolase: tal (KU43P_36840).
(3) Sedoheptulose 7-phosphate + D-Glyceraldehyde 3-phosphate <=> D-Ribose 5-phosphate + D-Xylulose 5-phosphate (R01641, EC 2.2.1.1). Catalysed by transketolase: tktA.
(4) D-Xylulose 5-phosphate <=> D-Ribulose 5-phosphate. D-Ribulose 5-phosphate <=> D-Xylulose 5-phosphate (R01529, EC 5.1.3.1). Catalysed by ribulose-phosphate 3-epimerase: rpe (KU43P_48690).
(5) D-Ribulose 5-phosphate <=> D-Ribose 5-phosphate. D-Ribose 5-phosphate <=> D-Ribulose 5-phosphate (R01056, EC 5.3.1.6). Catalysed by ribose 5-phosphate isomerase A: rpiA (KU43P_02340).

[Reaction sequence 5 (genes listed for only part of it)]
(1) trans-Cinnamate <=> cis-3-(3-Carboxyethenyl)-3,5-cyclohexadiene-1,2-diol. Reaction R06783.
(2) cis-3-(3-Carboxyethenyl)-3,5-cyclohexadiene-1,2-diol <=> trans-2,3-Dihydroxycinnamate. Reaction R06785.
(3) From the substrate of step 1: trans-Cinnamate => trans-3-Hydroxycinnamate. Reaction R06781.
(4) trans-3-Hydroxycinnamate <=> trans-2,3-Dihydroxycinnamate. trans-3-Hydroxycinnamate + Oxygen + NADH + H+ <=> trans-2,3-Dihydroxycinnamate + H2O + NAD+ (R06787, EC 1.14.13.127). Catalysed by 3-(3-hydroxy-phenyl)propionate hydroxylase: mhpA_1 (KU43P_25850), mhpA_2 (KU43P_30520).
(5) trans-2,3-Dihydroxycinnamate <=> 2-Hydroxy-6-ketononatrienedioate. trans-2,3-Dihydroxycinnamate + Oxygen <=> 2-Hydroxy-6-ketononatrienedioate (R06788, EC 1.13.11.16). Catalysed by 2,3-dihydroxyphenylpropionate 1,2-dioxygenase: mhpB (KU43P_25840).
(6) 2-Hydroxy-6-ketononatrienedioate <=> 2-Hydroxy-2,4-pentadienoate. Reaction R06789.
(7) 2-Hydroxy-2,4-pentadienoate <=> 4-Hydroxy-2-oxopentanoate. 2-Hydroxy-2,4-pentadienoate + H2O <=> 4-Hydroxy-2-oxopentanoate (R02601, EC 4.2.1.80). Catalysed by 2-keto-4-pentenoate hydratase: mhpD (KU43P_25820).
(8) 4-Hydroxy-2-oxopentanoate <=> Acetaldehyde. Acetaldehyde + Pyruvate <=> 4-Hydroxy-2-oxopentanoate (R00750, EC 4.1.3.39). Catalysed by 4-hydroxy 2-oxovalerate aldolase: mhpE_2 (KU43P_25800); 4-hydroxy-2-oxovalerate/4-hydroxy-2-oxohexanoate aldolase: mhpE_1 (KU43P_19460).
(9) Acetaldehyde <=> Acetyl-CoA. Acetaldehyde + CoA + NAD+ <=> Acetyl-CoA + NADH + H+ (R00228, EC 1.2.1.10). Catalysed by acetaldehyde dehydrogenase: mhpF_2 (KU43P_25810); acetaldehyde/propanal dehydrogenase: mhpF_1 (KU43P_19450).

[Reaction sequence 6]
(1) Sulfate <=> Adenylyl sulfate. ATP + Sulfate <=> Diphosphate + Adenylyl sulfate (R00529, EC 2.7.7.4). Catalysed by bifunctional enzyme CysN/CysC: C (KU43P_44400); sulfate adenylyltransferase subunit 2: cysD (KU43P_44410).
(2) Adenylyl sulfate <=> 3'-Phosphoadenylyl sulfate. ATP + Adenylyl sulfate <=> ADP + 3'-Phosphoadenylyl sulfate (R00509, EC 2.7.1.25). Catalysed by bifunctional enzyme CysN/CysC: C.
(3) 3'-Phosphoadenylyl sulfate <=> Sulfite. Thioredoxin + 3'-Phosphoadenylyl sulfate <=> Thioredoxin disulfide + Sulfite + Adenosine 3',5'-bisphosphate (R02021, EC 1.8.4.8). Catalysed by phosphoadenosine phosphosulfate reductase: cysH (KU43P_36030).
(4) Sulfite <=> Hydrogen sulfide. Hydrogen sulfide + 3 NADP+ + 3 H2O <=> Sulfite + 3 NADPH + 3 H+ (R00858, EC 1.8.1.2). Catalysed by sulfite reductase (NADPH) flavoprotein alpha-component: KU43P_09280.

[Reaction sequence 7]
(1) Catechol <=> cis,cis-Muconate. Catechol + Oxygen <=> cis,cis-Muconate (R00817, EC 1.13.11.1). Catalysed by catechol 1,2-dioxygenase: catA_1 (KU43P_20610), catA_2 (KU43P_26640).
(2) cis,cis-Muconate <=> (S)-5-Oxo-2,5-dihydrofuran-2-acetate (R06989, EC 5.5.1.1). Catalysed by muconate cycloisomerase: catB_1 (KU43P_20590), catB_2 (KU43P_26660).
(3) (S)-5-Oxo-2,5-dihydrofuran-2-acetate <=> 2-Oxo-2,3-dihydrofuran-5-acetate (R06990, EC 5.3.3.4). Catalysed by muconolactone D-isomerase: catC_1 (KU43P_20600), catC_2 (KU43P_26650).
(4) 2-Oxo-2,3-dihydrofuran-5-acetate <=> 3-Oxoadipate. 2-Oxo-2,3-dihydrofuran-5-acetate + H2O <=> 3-Oxoadipate (R02991, EC 3.1.1.24). Catalysed by 3-oxoadipate enol-lactonase: pcaD_2 (KU43P_43240).

[Reaction sequence 8 (genes listed for only part of it)]
(1) beta-D-Glucose 6-phosphate <=> D-Glucono-1,5-lactone 6-phosphate. beta-D-Glucose 6-phosphate + NADP+ <=> D-Glucono-1,5-lactone 6-phosphate + NADPH + H+ (R02736, EC 1.1.1.363, 1.1.1.49). Catalysed by glucose-6-phosphate 1-dehydrogenase: zwf_1 (KU43P_10480), zwf_2 (KU43P_35300), zwf_3 (KU43P_52310).
(2) D-Glucono-1,5-lactone 6-phosphate <=> 6-Phospho-D-gluconate. Reaction R02035.
(3) 6-Phospho-D-gluconate <=> 2-Dehydro-3-deoxy-6-phospho-D-gluconate. Reaction R02036.
(4) 2-Dehydro-3-deoxy-6-phospho-D-gluconate <=> D-Glyceraldehyde 3-phosphate + Pyruvate (R05605, EC 4.1.2.14). Catalysed by 2-dehydro-3-deoxyphosphogluconate aldolase / (4S)-4-hydroxy-2-oxoglutarate aldolase: eda-1 (KU43P_10500).

[Reaction sequence 9]
(1) Nitrate => Nitrite. Nitrite + Acceptor + H2O <=> Nitrate + Reduced acceptor (R00798, EC 1.7.99.-). Catalysed by nitrate reductase (cytochrome): napA (KU43P_29520); nitrate reductase (cytochrome), electron transfer subunit: napB (KU43P_29530). Alternatively: 2 Ferrocytochrome + Nitrate <=> 2 Ferricytochrome + Nitrite + H2O (R03071, EC 1.9.6.1). Catalysed by nitrate reductase (cytochrome): napA.
(2) Nitrite <=> Ammonia. Ammonia + 3 NAD+ + 2 H2O <=> Nitrite + 3 NADH + 3 H+ (R00787, EC 1.7.1.15). Catalysed by nitrite reductase (NADH) large subunit: nirB (KU43P_40390).

[Reaction sequence 10 (genes listed for only part of it)]
(1) beta-D-Glucose 6-phosphate <=> D-Glucono-1,5-lactone 6-phosphate. Reaction R02736 (zwf_1, zwf_2, zwf_3), as in step 1 of reaction sequence 8. Alternatively: beta-D-Glucose 6-phosphate + NAD+ <=> D-Glucono-1,5-lactone 6-phosphate + NADH + H+ (R10907, EC 1.1.1.363). Catalysed by glucose-6-phosphate 1-dehydrogenase: zwf_1, zwf_2, zwf_3.
(2) D-Glucono-1,5-lactone 6-phosphate <=> 6-Phospho-D-gluconate. Reaction R02035.
(3) 6-Phospho-D-gluconate <=> D-Ribulose 5-phosphate. 6-Phospho-D-gluconate + NADP+ <=> D-Ribulose 5-phosphate + CO2 + NADPH + H+ (R01528, EC 1.1.1.44). Catalysed by 6-phosphogluconate dehydrogenase: gnd (KU43P_35310). Alternatively: 6-Phospho-D-gluconate + NAD+ <=> D-Ribulose 5-phosphate + CO2 + NADH + H+ (R10221, EC 1.1.1.343). Catalysed by 6-phosphogluconate dehydrogenase: gnd.
(4) D-Ribulose 5-phosphate <=> D-Xylulose 5-phosphate. Reaction R01529 (rpe), as in step 4 of reaction sequence 4.
(5) From the product of step 3: D-Ribulose 5-phosphate <=> D-Ribose 5-phosphate. Reaction R01056 (rpiA), as in step 5 of reaction sequence 4.
(6) D-Ribose 5-phosphate + D-Xylulose 5-phosphate <=> Sedoheptulose 7-phosphate + D-Glyceraldehyde 3-phosphate. Reaction R01641 (tktA), as in step 3 of reaction sequence 4.
(7) Sedoheptulose 7-phosphate + D-Glyceraldehyde 3-phosphate <=> D-Erythrose 4-phosphate + D-Fructose 6-phosphate. Reaction R08575 (tal), as in step 2 of reaction sequence 4.
(8) D-Erythrose 4-phosphate + D-Xylulose 5-phosphate <=> D-Fructose 6-phosphate + D-Glyceraldehyde 3-phosphate. Reaction R01067 (tktA), as in step 1 of reaction sequence 4.
(9) D-Fructose 6-phosphate <=> alpha-D-Glucose 6-phosphate. alpha-D-Glucose 6-phosphate <=> D-Fructose 6-phosphate (R13199, EC 5.3.1.9). Catalysed by glucose-6-phosphate isomerase: pgi (KU43P_46170).
(10) alpha-D-Glucose 6-phosphate <=> beta-D-Glucose 6-phosphate (R02739, EC 5.3.1.9). Catalysed by glucose-6-phosphate isomerase: pgi.

[Reaction sequence 11 (genes listed for only part of it)]
(1) CO2 + D-Ribulose 1,5-bisphosphate <=> 3-Phospho-D-glycerate. Reaction R00024.
(2) 3-Phospho-D-glycerate <=> 3-Phospho-D-glyceroyl phosphate. ATP + 3-Phospho-D-glycerate <=> ADP + 3-Phospho-D-glyceroyl phosphate (R01512, EC 2.7.2.3). Catalysed by phosphoglycerate kinase: pgk (KU43P_04450).
(3) 3-Phospho-D-glyceroyl phosphate <=> D-Glyceraldehyde 3-phosphate. D-Glyceraldehyde 3-phosphate + Orthophosphate + NAD+ <=> 3-Phospho-D-glyceroyl phosphate + NADH + H+ (R01061, EC 1.2.1.12). Catalysed by glyceraldehyde 3-phosphate dehydrogenase (phosphorylating): gap-1 (KU43P_10350), KU43P_37020.
(4) D-Glyceraldehyde 3-phosphate <=> Glycerone phosphate (R01015, EC 5.3.1.1). Catalysed by triosephosphate isomerase (TIM): tpiA (KU43P_46320).
(5) D-Glyceraldehyde 3-phosphate + Glycerone phosphate <=> D-Fructose 1,6-bisphosphate. D-Fructose 1,6-bisphosphate <=> Glycerone phosphate + D-Glyceraldehyde 3-phosphate (R01068, EC 4.1.2.13). Catalysed by fructose-bisphosphate aldolase, class II: fba (KU43P_04480).
(6) D-Fructose 1,6-bisphosphate <=> D-Fructose 6-phosphate. D-Fructose 1,6-bisphosphate + H2O <=> D-Fructose 6-phosphate + Orthophosphate (R00762, EC 3.1.3.11). Catalysed by fructose-1,6-bisphosphatase I: fbp (KU43P_03600).
(7) D-Fructose 6-phosphate + D-Glyceraldehyde 3-phosphate <=> D-Erythrose 4-phosphate + D-Xylulose 5-phosphate. Reaction R01067 (tktA), as in step 1 of reaction sequence 4.
(8) D-Erythrose 4-phosphate + Glycerone phosphate <=> Sedoheptulose 1,7-bisphosphate. Sedoheptulose 1,7-bisphosphate <=> Glycerone phosphate + D-Erythrose 4-phosphate (R01829, EC 4.1.2.13). Catalysed by fructose-bisphosphate aldolase, class II: fba.
(9) From the product of step 7: D-Erythrose 4-phosphate + D-Fructose 6-phosphate <=> Sedoheptulose 7-phosphate + D-Glyceraldehyde 3-phosphate. Reaction R08575 (tal), as in step 2 of reaction sequence 4.
(10) From the product of step 8: Sedoheptulose 1,7-bisphosphate <=> Sedoheptulose 7-phosphate. Reaction R01845.
(11) Sedoheptulose 7-phosphate + D-Glyceraldehyde 3-phosphate <=> D-Ribose 5-phosphate + D-Xylulose 5-phosphate. Reaction R01641 (tktA), as in step 3 of reaction sequence 4.
(12) D-Ribose 5-phosphate <=> D-Ribulose 5-phosphate. Reaction R01056 (rpiA), as in step 5 of reaction sequence 4.
(13) From the product of step 11: D-Xylulose 5-phosphate <=> D-Ribulose 5-phosphate. Reaction R01529 (rpe), as in step 4 of reaction sequence 4.
(14) D-Ribulose 5-phosphate <=> D-Ribulose 1,5-bisphosphate. Reaction R01523.

[Reaction sequence 12 (genes listed for only part of it)]
(1) Acetyl-CoA <=> Pyruvate. Reaction R01196 or R10866.
(2) Pyruvate <=> Phosphoenolpyruvate. ATP + Pyruvate + H2O <=> AMP + Phosphoenolpyruvate + Orthophosphate (R00199, EC 2.7.9.2). Catalysed by pyruvate, water dikinase: ppsA (KU43P_37690).
(3) Phosphoenolpyruvate <=> Oxaloacetate. Orthophosphate + Oxaloacetate <=> H2O + Phosphoenolpyruvate + CO2 (R00345, EC 4.1.1.31). Catalysed by phosphoenolpyruvate carboxylase: ppc (KU43P_11220).
  Alternative to steps 2-3: Pyruvate <=> Oxaloacetate. ATP + Pyruvate + HCO3- <=> ADP + Orthophosphate + Oxaloacetate (R00344, EC 6.4.1.1). Catalysed by pyruvate carboxylase subunit B: oadA (KU43P_52260).
(4) Oxaloacetate <=> (S)-Malate. Reaction R00342 (mdh), as in step 8 of reaction sequence 3.
(5) (S)-Malate <=> Fumarate. Reaction R01082 (fumC-2, fumC), as in step 7 of reaction sequence 3.
(6) Fumarate <=> Succinate. Reaction R02164 (sdhA, sdhB, sdhC), as in step 6 of reaction sequence 3.
(7) Succinate <=> Succinyl-CoA. ATP + Succinate + CoA <=> ADP + Orthophosphate + Succinyl-CoA (R00405, EC 6.2.1.5). Catalysed by succinyl-CoA synthetase alpha subunit: sucD (KU43P_17410); succinyl-CoA synthetase beta subunit: sucC (KU43P_17400).
(8) Succinyl-CoA <=> 2-Oxoglutarate. Reaction R01197.
(9) 2-Oxoglutarate <=> Isocitrate. Reaction R00267.
(10) Isocitrate <=> cis-Aconitate. Isocitrate <=> cis-Aconitate + H2O (R01900, EC 4.2.1.3). Catalysed by aconitate hydratase 2 / 2-methylisocitrate dehydratase: acnB; aconitate hydratase A / 2-methylisocitrate dehydratase: acnA.
(11) cis-Aconitate <=> Citrate. Citrate <=> cis-Aconitate + H2O (R01325, EC 4.2.1.3). Catalysed by aconitate hydratase 2 / 2-methylisocitrate dehydratase: acnB; aconitate hydratase A / 2-methylisocitrate dehydratase: acnA.
(12) Citrate <=> (3S)-Citryl-CoA. Reaction R01322.
(13) (3S)-Citryl-CoA <=> Oxaloacetate + Acetyl-CoA. Reaction R00354.

[Reaction sequence 13 (genes listed for only part of it)]
(1) Glycine <=> L-Serine. 5,10-Methylenetetrahydrofolate + Glycine + H2O <=> Tetrahydrofolate + L-Serine (R00945, EC 2.1.2.1). Catalysed by glycine hydroxymethyltransferase: glyA2_1 (KU43P_07110), glyA2_2 (KU43P_49600).
(2) L-Serine <=> Hydroxypyruvate. Reaction R00588.
(3) Hydroxypyruvate <=> D-Glycerate. D-Glycerate + NAD+ <=> Hydroxypyruvate + NADH + H+ (R01388, EC 1.1.1.29). Catalysed by glycerate dehydrogenase: hprA (KU43P_08230).
(4) D-Glycerate <=> 2-Phospho-D-glycerate. D-Glycerate + ATP <=> 2-Phospho-D-glycerate + ADP (R08572, EC 2.7.1.165). Catalysed by glycerate 2-kinase: glxK (KU43P_26530); glycerate 2-kinase: KU43P_16250.
(5) 2-Phospho-D-glycerate <=> Phosphoenolpyruvate. 2-Phospho-D-glycerate <=> Phosphoenolpyruvate + H2O (R00658, EC 4.2.1.11). Catalysed by enolase 1/2/3: eno (KU43P_11740).
(6) Phosphoenolpyruvate <=> Oxaloacetate. Reaction R00345 (ppc), as in step 3 of reaction sequence 12.
(7) Oxaloacetate <=> (S)-Malate. Reaction R00342 (mdh), as in step 8 of reaction sequence 3.
(8) (S)-Malate <=> L-Malyl-CoA. Reaction R01256.
(9) L-Malyl-CoA <=> Glyoxylate. Reaction R00473.
(10) Glyoxylate <=> Glycine. Reaction R00588.

[Further reactions]
  Acetyl-CoA <=> Malonyl-CoA. ATP + Acetyl-CoA + HCO3- <=> ADP + Orthophosphate + Malonyl-CoA (R00742, EC 6.4.1.2). Catalysed by acetyl-CoA carboxylase, biotin carboxylase subunit: accC (KU43P_05990); acetyl-CoA carboxylase carboxyl transferase subunit beta: accD (KU43P_38170).
  3-Hydroxypropionyl-CoA <=> Propenoyl-CoA. 3-Hydroxypropionyl-CoA <=> Propenoyl-CoA + H2O (R03045, EC 4.2.1.17). Catalysed by enoyl-CoA hydratase: KU43P_25890; 3-hydroxyacyl-CoA dehydrogenase / enoyl-CoA hydratase / 3-hydroxybutyryl-CoA epimerase / enoyl-CoA isomerase: fadB.
  4-Hydroxy-2-oxohexanoic acid <=> Pyruvate + Propanal. Propanal + Pyruvate <=> 4-Hydroxy-2-oxohexanoic acid (R05298, EC 4.1.3.43). Catalysed by 4-hydroxy-2-oxovalerate/4-hydroxy-2-oxohexanoate aldolase: mhpE_1.
  Propanal <=> Propanoyl-CoA. Propanal + NAD+ + CoA <=> Propanoyl-CoA + NADH + H+ (R09097, EC 1.2.1.87). Catalysed by acetaldehyde/propanal dehydrogenase: mhpF_1.
  Oxaloacetate + Acetyl-CoA <=> Citrate. Citrate + CoA <=> Acetyl-CoA + H2O + Oxaloacetate (R00351, EC 2.3.3.1, 2.3.3.5). Catalysed by citrate synthase: gltA (KU43P_17320); 2-methylcitrate synthase: prpC.
  2-Oxoglutarate <=> L-Glutamate. L-Glutamate + NADP+ + H2O <=> 2-Oxoglutarate + Ammonia + NADPH + H+ (R00248, EC 1.4.1.13, 1.4.1.4). Catalysed by glutamate dehydrogenase (NADP+): gdhA (KU43P_07340); glutamate synthase (NADPH) large chain: gltB (KU43P_03100); glutamate synthase (NADPH) small chain: gltD (KU43P_03110).
  L-2-Aminoadipate <=> 2-Oxoadipate. L-2-Aminoadipate + 2-Oxoglutarate <=> 2-Oxoadipate + L-Glutamate (R01939, EC 2.6.1.39). Catalysed by 2-aminoadipate transaminase: gabT-3 (KU43P_18740).
  Phenylacetic acid <=> Phenylacetyl-CoA. ATP + Phenylacetic acid + CoA <=> AMP + Diphosphate + Phenylacetyl-CoA (R02539, EC 6.2.1.30). Catalysed by phenylacetate-CoA ligase: paaK (KU43P_25940).
  Phenylacetyl-CoA <=> 2-(1,2-Epoxy-1,2-dihydrophenyl)acetyl-CoA. Phenylacetyl-CoA + Oxygen + NADPH + H+ <=> 2-(1,2-Epoxy-1,2-dihydrophenyl)acetyl-CoA + H2O + NADP+ (R09838, EC 1.14.13.149). Catalysed by ring-1,2-phenylacetyl-CoA epoxidase subunit PaaA: paaA (KU43P_25950); ring-1,2-phenylacetyl-CoA epoxidase subunit PaaB: paaB (KU43P_25960); ring-1,2-phenylacetyl-CoA epoxidase subunit PaaD: paaD (KU43P_25980); ring-1,2-phenylacetyl-CoA epoxidase subunit PaaE: paaE (KU43P_25990).
  5-Carboxy-2-pentenoyl-CoA <=> (3S)-3-Hydroxyadipyl-CoA. 5-Carboxy-2-pentenoyl-CoA + H2O <=> (3S)-3-Hydroxyadipyl-CoA (R06942, EC 4.2.1.17). Catalysed by enoyl-CoA hydratase: KU43P_25890; 3-hydroxyacyl-CoA dehydrogenase / enoyl-CoA hydratase / 3-hydroxybutyryl-CoA epimerase / enoyl-CoA isomerase: fadB.
  (3S)-3-Hydroxyadipyl-CoA <=> 3-Oxoadipyl-CoA. (3S)-3-Hydroxyadipyl-CoA + NAD+ <=> 3-Oxoadipyl-CoA + NADH + H+ (R06941, EC 1.1.1.35). Catalysed by 3-hydroxyacyl-CoA dehydrogenase / enoyl-CoA hydratase / 3-hydroxybutyryl-CoA epimerase / enoyl-CoA isomerase: fadB.
  Acetyl phosphate <=> Acetyl-CoA. Acetyl-CoA + Orthophosphate <=> CoA + Acetyl phosphate (R00230, EC 2.3.1.8). Catalysed by phosphate acetyltransferase: pta (KU43P_08320).
  Acetate <=> Acetyl-CoA. ATP + Acetate + CoA <=> AMP + Diphosphate + Acetyl-CoA (R00235, EC 6.2.1.1). Catalysed by acetyl-CoA synthetase: acsA_1 (KU43P_14850), KU43P_17990, acsA_2 (KU43P_29670), acsA2 (KU43P_46180).
  10-Formyltetrahydrofolate <=> 5,10-Methenyltetrahydrofolate. 5,10-Methenyltetrahydrofolate + H2O <=> 10-Formyltetrahydrofolate + H+ (R01655, EC 3.5.4.9). Catalysed by methylenetetrahydrofolate dehydrogenase (NADP+) / methenyltetrahydrofolate cyclohydrolase: folD1 (KU43P_36320).
  5,10-Methenyltetrahydrofolate <=> 5,10-Methylenetetrahydrofolate. 5,10-Methylenetetrahydrofolate + NADP+ <=> 5,10-Methenyltetrahydrofolate + NADPH (R01220, EC 1.5.1.5). Catalysed by methylenetetrahydrofolate dehydrogenase (NADP+) / methenyltetrahydrofolate cyclohydrolase: folD1.
  5,10-Methylenetetrahydrofolate <=> 5-Methyltetrahydrofolate. 5-Methyltetrahydrofolate + NAD+ <=> 5,10-Methylenetetrahydrofolate + NADH + H+ (R07168, EC 1.5.1.54). Catalysed by methylenetetrahydrofolate reductase (NADH): KU43P_04300, met13 (KU43P_45400).
  5-Aminopentanal <=> 5-Aminopentanoate. 5-Aminopentanal + NAD+ + H2O <=> 5-Aminopentanoate + NADH + H+ (R12215, EC 1.2.1.19). Catalysed by aminobutyraldehyde dehydrogenase: prr (KU43P_10990).
  (2R)-3-Sulfolactate <=> 3-Sulfopyruvate. (2R)-3-Sulfolactate + NAD+ <=> 3-Sulfopyruvate + NADH + H+ (R07136, EC 1.1.1.37). Catalysed by malate dehydrogenase: mdh.
  4-Phospho-L-aspartate <=> L-Aspartate 4-semialdehyde. L-Aspartate 4-semialdehyde + Orthophosphate + NADP+ <=> 4-Phospho-L-aspartate + NADPH + H+ (R02291, EC 1.2.1.11). Catalysed by aspartate-semialdehyde dehydrogenase: asd (KU43P_38230).

Name of this pathway: Microbial metabolism in diverse environments - Pseudomonas sp. KU43P
KEGG pathway pskp01120
Class: Pathway map
